Valine, leucine and isoleucine degradation in Lactiplantibacillus plantarum
Subsystem of Lactobacillus plantarum strain RI-147 (Tjmoutinho/Lactobacillus), a genome-scale metabolic model of Lactiplantibacillus plantarum. It holds 3 reactions and 1 gene.
The model file names no subsystems; reactions are grouped by the subsystem or pathway that their identifiers have in BiGG, VMH, KEGG or MetaCyc, so a group may be only a fragment of its pathway.

- 2-Oxoglutarate + L-Isoleucine <-> L-Glutamate + 3MOP in the cytosol. L-Isoleucine:2-oxoglutarate aminotransferase (EC 2.6.1.42), encoded by 1590_._379_._peg_._2975.
- 2-Oxoglutarate + L-Valine <-> L-Glutamate + 3-Methyl-2-oxobutanoate in the cytosol. L-Valine:2-oxoglutarate aminotransferase (EC 2.6.1.42, 2.6.1.6), encoded by 1590_._379_._peg_._2975.
- 2-Oxoglutarate + L-Leucine <-> L-Glutamate + 4MOP in the cytosol. L-Leucine:2-oxoglutarate aminotransferase (EC 2.6.1.42, 2.6.1.6, 2.6.1.67), encoded by 1590_._379_._peg_._2975.